AGORA2 Salmonella enterica subsp enterica serovar Agona str 42 E 09: Plant polysaccharide degradation
Organism: Salmonella enterica subsp enterica serovar Agona str 42 E 09
6 reactions and 4 genes.

reaction | equation | compartment | EC | gene rule | PMID
UDP-apiose:apigenin 7-O-beta-D-glucoside 2-O-beta-D-apiofuranosyltransferase | Apigenin 7-O-beta-D-glucoside + UDP-apiose <-> Apigenin 7-O-[beta-D-apiosyl-(1->2)-beta-D-glucoside] + H+ + UDP | cytosol | - | SA42_RS21735 | -
arabinotriose arabinosidase, periplasmatic | Arabinotriose + 2 H2O -> 3 L-arabinose | periplasm | - | - | -
ATP:L-arabinose 1-phosphotransferase | L-arabinose + ATP <-> ADP + beta-L-Arabinose 1-phosphate | cytosol | - | SA42_RS14210 or WP_000143953.1 | -
a-galactosidase (melibiose) | H2O + Melibiose -> D-Galactose + D-glucose | cytosol | 3.2.1.22 | SA42_RS10190 | -
a-galactosidase (stachyose) | H2O + Stachyose <-> D-Galactose + Raffinose | cytosol | 3.2.1.22 | SA42_RS10190 | -
Raffinose galactohydrolase | H2O + Raffinose -> D-Galactose + Sucrose | cytosol | 3.2.1.22 | SA42_RS10190 | -

Genes: SA42_RS21735, SA42_RS14210, WP_000143953.1, SA42_RS10190